blankName (saracardoso/Metabolic_Models): Vitamin A metabolism
Organism: Homo sapiens
6 reactions and 7 genes.

1. Lecithin Retinol Acyltransferase
   PC-LD pool + retinol -> 2-lysolecithin pool + retinyl-ester  (cytosol)
   Genes: LRAT
   Evidence: PMID 14596594, 1503811, 15474300
   MetaNetX MNXR101235 Closed in the default model.

2. Lecithin Retinol Acyltransferase (11-Cis), EC 1.14.14.1
   11-cis-retinol + PC-LD pool -> 2-lysolecithin pool + retinyl-ester  (cytosol)
   Evidence: PMID 1503811
   MetaNetX MNXR101236

3. Lecithin Retinol Acyltransferase (9-Cis), EC 5.4.99.7
   9-cis-retinol + PC-LD pool -> 2-lysolecithin pool + Fatty Acid 9-Cis-Retinol  (cytosol)
   Evidence: PMID 1503811
   MetaNetX MNXR101238 Closed in the default model.

4. Retinol Dehydrogenase (9-Cis, NADPH), EC 1.1.1.105
   9-cis-retinol + NADP+ -> 9-cis-retinal + H+ + NADPH  (cytosol)
   Genes: RDH11 or RDH8 or RDH12 or RDH13 or SDR16C5 or RDH14
   Evidence: PMID 12226107, 12372410, 12435598, 1503811, 15258582, 15322982
   Rhea 54917, 54916; MetaNetX MNXR103442 Closed in the default model.

5. RE1906C, EC 2.5.1.18
   9-cis-retinal + H+ + NADPH + O2 -> 4-OH-retinal + H2O + NADP+  (cytosol)
   Evidence: PMID 9647871
   MetaNetX MNXR103569 Closed in the default model.

6. RE1905C, EC 2.5.1.18
   11-cis-retinal + H+ + NADPH + O2 -> 4-OH-9-cis-retinal + H2O + NADP+  (cytosol)
   Evidence: PMID 9647871
   MetaNetX MNXR103567

Genes: LRAT, RDH11, RDH8, RDH12, RDH13, SDR16C5, RDH14